One subsystem of 1343071.3 (emmamglass/ProbioticsAndWomensHealth), a genome-scale metabolic model of Acinetobacter nosocomialis M2: 7 reactions and 2 genes.
The model file names no subsystems; reactions are grouped by the subsystem or pathway that their identifiers have in BiGG, VMH, KEGG or MetaCyc, so a group may be only a fragment of its pathway.
Gene identifiers with a prefix, such as ano:RR32_00545, appear to be sequence matches in KEGG and can belong to other species.

reaction | equation | compartment | EC | gene rule | PMID
L-methionine:2-oxo-acid aminotransferase | 2-Oxo acid + L-Methionine <-> 4-methylthio 2-oxobutyrate + L-Amino acid | cytosol | 2.6.1.-, 2.6.1.88 | ano:RR32_00545 | -
2-(2'-methylthio)ethylmalate hydroxymutase | 2-(2'-Methylthio)ethylmalate <-> 3-(2'-Methylthio)ethylmalate | cytosol | 5.4.4.- | ano:RR32_15975 | -
2-(3'-methylthio)heptylmalate hydroxymutase | 2-(7'-Methylthio)heptylmalate <-> 3-(7'-Methylthio)heptylmalate | cytosol | 5.4.4.- | ano:RR32_15975 | -
2-(3'-methylthio)butylmalate hydroxymutase | 2-(4'-Methylthio)butylmalate <-> 3-(4'-Methylthio)butylmalate | cytosol | 5.4.4.- | ano:RR32_15975 | -
2-(3'-methylthio)pentylmalate hydroxymutase | 2-(5'-Methylthio)pentylmalate <-> 3-(5'-Methylthio)pentylmalate | cytosol | 5.4.4.- | ano:RR32_15975 | -
2-(3'-methylthio)hexylmalate hydroxymutase | 2-(6'-Methylthio)hexylmalate <-> 3-(6'-Methylthio)hexylmalate | cytosol | 5.4.4.- | ano:RR32_15975 | -
2-(3'-methylthio)propylmalate hydroxymutase | 2-(3'-Methylthio)propylmalate <-> 3-(3'-Methylthio)propylmalate | cytosol | 5.4.4.- | ano:RR32_15975 | -

Subsystem: Glucosinolate biosynthesis